Biosynthesis of vancomycin group antibiotics in Streptococcus pyogenes serotype M3 (strain ATCC BAA-595 / MGAS315)
Subsystem of Path2Models BMID000000141149, a genome-scale metabolic model of Streptococcus pyogenes serotype M3 (strain ATCC BAA-595 / MGAS315). It holds 1 reaction and 2 genes.
The model assigns no subsystems; reactions are grouped by the KEGG pathway of their KEGG reaction, so a group may be only a fragment of its pathway. Arrows are two-way because the pipeline did not curate directions.

- H2O + dTDP-4-dehydro-6-deoxy-alpha-D-glucose ⇌ dTDP-alpha-D-glucose in the intracellular. dTDPglucose 4,6-hydro-lyase (EC 4.2.1.46), encoded by SpyM3_0648 or MetaCyc_GJDL_709_MONOMER. KEGG R06513.

Genes: SpyM3_0648, MetaCyc_GJDL_709_MONOMER